Cardiolipin Biosynthesis CL(a-15:0/i-16:0/i-22:0/i-24:0) (SMP0441799)

Organism: Homo sapiens
Category: Metabolite Pathway / Metabolic

Description:
Cardiolipin (CL) is an important component of the inner mitochondrial membrane where it constitutes about 20% of the total lipid composition. It is essential for the optimal function of numerous enzymes that are involved in mitochondrial energy metabolism (Wikipedia). Cardiolipin biosynthesis occurs mainly in the mitochondria, but there also exists an alternative synthesis route for CDP-diacylglycerol that takes place in the endoplasmic reticulum. This second route may supplement this pathway. All membrane-localized enzymes are coloured dark green in the image. First, dihydroxyacetone phosphate (or glycerone phosphate) from glycolysis is used by the cytosolic enzyme glycerol-3-phosphate dehydrogenase [NAD(+)] to synthesize sn-glycerol 3-phosphate. Second, the mitochondrial outer membrane enzyme glycerol-3-phosphate acyltransferase esterifies an acyl-group to the sn-1 position of sn-glycerol 3-phosphate to form 1-acyl-sn-glycerol 3-phosphate (lysophosphatidic acid or LPA). Third, the enzyme 1-acyl-sn-glycerol-3-phosphate acyltransferase converts LPA into phosphatidic acid (PA or 1,2-diacyl-sn-glycerol 3-phosphate) by esterifying an acyl-group to the sn-2 position of the glycerol backbone. PA is then transferred to the inner mitochondrial membrane to continue cardiolipin synthesis. Fourth, magnesium-dependent phosphatidate cytidylyltransferase catalyzes the conversion of PA into CDP-diacylglycerol. Fifth, CDP-diacylglycerol--glycerol-3-phosphate 3-phosphatidyltransferase synthesizes phosphatidylglycerophosphate (PGP). Sixth, phosphatidylglycerophosphatase and protein-tyrosine phosphatase dephosphorylates PGP to form phosphatidylglycerol (PG). Last, cardiolipin synthase catalyzes the synthesis of cardiolipin by transferring a phosphatidyl group from a second CDP-diacylglycerol to PG. It requires a divalent metal cation cofactor.

References:
PMID 16678169, PMID 21173190, PMID 22409430, PMID 18238778, PMID 16460752, PMID 24549054, PMID 7772607, PMID 14702039, PMID 17974005